De Novo Triacylglycerol Biosynthesis TG(18:0/18:3(9Z,12Z,15Z)/20:1(11Z)) (SMP0089928, PW090948)

Organism: Rattus norvegicus
Category: Metabolic

Description:
A triglyceride (TG, triacylglycerol, TAG, or triacylglyceride) is an ester derived from glycerol and three fatty acids. Triglycerides are the main constituents of body fat in humans and other animals, as well as vegetable fat. They are also present in the blood to enable the bidirectional transference of adipose fat and blood glucose from the liver, and are a major component of human skin oils (Wikipedia). De novo biosynthesis of triglycerides is also known as the phosphatidic acid pathway, and it is mainly associated with the liver and adipose tissue. All membrane-localized enzymes are coloured dark green in the image. First, dihydroxyacetone phosphate (or glycerone phosphate) from glycolysis is used by the cytosolic enzyme glycerol-3-phosphate dehydrogenase [NAD(+)] to synthesize sn-glycerol 3-phosphate. Second, the mitochondrial outer membrane enzyme glycerol-3-phosphate acyltransferase esterifies an acyl-group to the sn-1 position of sn-glycerol 3-phosphate to form 1-acyl-sn-glycerol 3-phosphate (lysophosphatidic acid or LPA). The next three steps are localized to the endoplasmic reticulum membrane. The enzyme 1-acyl-sn-glycerol-3-phosphate acyltransferase converts LPA into phosphatidic acid (1,2-diacyl-sn-glycerol 3-phosphate) by esterifying an acyl-group to the sn-2 position of the glycerol backbone. Next, magnesium-dependent phosphatidate phosphatase catalyzes the conversion of phosphatidic acid into diacylglycerol. Last, the enzyme diacylglycerol O-acyltransferase synthesizes triacylglycerol from diacylglycerol and a fatty acyl-CoA.

Proteins:
Glycerol-3-phosphate dehydrogenase [NAD(+)] (Gpd1l, D3ZAP9); Glycerol-3-phosphate acyltransferase 2, mitochondrial (Gpat2, D3ZI76); 1-acylglycerol-3-phosphate O-acyltransferase 1; Lipin 2; Diacylglycerol O-acyltransferase 1 (Dgat1, Q9ERM3)

Metabolites:
Coenzyme A; DG(18:0/18:3(9Z,12Z,15Z)/0:0); Dihydroxyacetone phosphate; Glycerol 3-phosphate; Gondoyl-CoA; Hydrogen Ion; LPA(18:0/0:0); NAD; NADH; PA(18:0/18:3(9Z,12Z,15Z)); Phosphate; Stearoyl-CoA; TG(18:0/18:3(9Z,12Z,15Z)/20:1(11Z)); Water; alpha-Linolenoyl-CoA

Reactions:
1. NADH + Dihydroxyacetone phosphate + Hydrogen Ion => NAD + Glycerol 3-phosphate; catalysed by Glycerol-3-phosphate dehydrogenase [NAD(+)], cytoplasmic (Gpd1l)
2. Stearoyl-CoA + Glycerol 3-phosphate => Coenzyme A + LPA(18:0/0:0); catalysed by Glycerol-3-phosphate acyltransferase 2, mitochondrial (Gpat2)
3. Transport: LPA(18:0/0:0) [Mitochondrial Outer Membrane] => LPA(18:0/0:0) [Endoplasmic Reticulum Membrane]
4. LPA(18:0/0:0) + alpha-Linolenoyl-CoA => Coenzyme A + PA(18:0/18:3(9Z,12Z,15Z)); catalysed by 1-acylglycerol-3-phosphate O-acyltransferase 1
5. PA(18:0/18:3(9Z,12Z,15Z)) + Water => DG(18:0/18:3(9Z,12Z,15Z)/0:0) + Phosphate; catalysed by Lipin 2
6. DG(18:0/18:3(9Z,12Z,15Z)/0:0) + Gondoyl-CoA => Coenzyme A + TG(18:0/18:3(9Z,12Z,15Z)/20:1(11Z)); catalysed by Diacylglycerol O-acyltransferase (Dgat1)

Linked pathways:
Glycolysis via Dihydroxyacetone phosphate